Salinibacter_ruber_DSM_13855_SEED_model (yw595/SEED): Menaquinone and Phylloquinone Biosynthesis
Organism: Salinibacter ruber DSM 13855
6 reactions and 7 genes.

- 2-Oxoglutarate + H+ + Isochorismate -> CO2 + 2-Succinyl-5-enolpyruvyl-6-hydroxy-3-cyclohexene-1-carboxylate in the cytosol. 2-succinyl-5-enolpyruvyl-6-hydroxy-3-cyclohexene-1-carboxylate (EC 2.2.1.9), encoded by peg.1270.
- 1-4-Dihydroxy-2-naphthoate + Phytyl diphosphate -> CO2 + PPi + H+ + Demethylphylloquinone in the cytosol. rxn04673 (EC 2.5.1.-), encoded by peg.1272.
- S-Adenosyl-L-methionine + Demethylphylloquinone -> S-Adenosyl-homocysteine + H+ + Vitamin K1 in the cytosol. rxn04674 (EC 2.1.1.-), encoded by (peg.2326) or (peg.762).
- SHCHC -> H2O + Succinylbenzoate in the cytosol. O-succinylbenzoate-CoA synthase (EC 4.2.1.-), encoded by peg.1273.
- ATP + CoA + H+ + Succinylbenzoate -> PPi + AMP + Succinylbenzoyl-CoA in the cytosol. O-Succinylbenzoate:CoA ligase (AMP-forming) (EC 6.2.1.26), encoded by peg.1274.
- H+ + Succinylbenzoyl-CoA -> H2O + 1,4-Dihydroxy-2-naphthoyl-CoA in the cytosol. rxn05024 (EC 4.1.3.36), encoded by peg.2613.

Genes: peg.1270, peg.2613, peg.1272, peg.1274, peg.2326, peg.762, peg.1273